# Cardiolipin Biosynthesis CL(12:0/a-17:0/i-19:0/21:0) (SMP0619414)

Organism: Rattus norvegicus
Category: Metabolite Pathway / Metabolic
Propagated by homology from SMP0192539

## Description
Cardiolipin (CL) is an important component of the inner mitochondrial membrane where it constitutes about 20% of the total lipid composition. It is essential for the optimal function of numerous enzymes that are involved in mitochondrial energy metabolism (Wikipedia). Cardiolipin biosynthesis occurs mainly in the mitochondria, but there also exists an alternative synthesis route for CDP-diacylglycerol that takes place in the endoplasmic reticulum. This second route may supplement this pathway. All membrane-localized enzymes are coloured dark green in the image. First, dihydroxyacetone phosphate (or glycerone phosphate) from glycolysis is used by the cytosolic enzyme glycerol-3-phosphate dehydrogenase [NAD(+)] to synthesize sn-glycerol 3-phosphate. Second, the mitochondrial outer membrane enzyme glycerol-3-phosphate acyltransferase esterifies an acyl-group to the sn-1 position of sn-glycerol 3-phosphate to form 1-acyl-sn-glycerol 3-phosphate (lysophosphatidic acid or LPA). Third, the enzyme 1-acyl-sn-glycerol-3-phosphate acyltransferase converts LPA into phosphatidic acid (PA or 1,2-diacyl-sn-glycerol 3-phosphate) by esterifying an acyl-group to the sn-2 position of the glycerol backbone. PA is then transferred to the inner mitochondrial membrane to continue cardiolipin synthesis. Fourth, magnesium-dependent phosphatidate cytidylyltransferase catalyzes the conversion of PA into CDP-diacylglycerol. Fifth, CDP-diacylglycerol--glycerol-3-phosphate 3-phosphatidyltransferase synthesizes phosphatidylglycerophosphate (PGP). Sixth, phosphatidylglycerophosphatase and protein-tyrosine phosphatase dephosphorylates PGP to form phosphatidylglycerol (PG). Last, cardiolipin synthase catalyzes the synthesis of cardiolipin by transferring a phosphatidyl group from a second CDP-diacylglycerol to PG. It requires a divalent metal cation cofactor.

## References
PMID 15057822, PMID 22673903, PMID 15489334, PMID 15632090